Path2Models BMID000000140397: Cyanoamino acid metabolism
Organism: Edwardsiella tarda (strain EIB202)
8 reactions and 9 genes.
The model assigns no subsystems; reactions are grouped by the KEGG pathway of their KEGG reaction, so a group may be only a fragment of its pathway. Arrows are two-way because the pipeline did not curate directions.

1. 5,10-Methylenetetrahydrofolate:glycine hydroxymethyltransferase (MNXR2619_i), EC 2.1.2.1
   (6R)-5,10-methylenetetrahydrofolate + H2O + glycine <=> L-serine + (6S)-5,6,7,8-tetrahydrofolate  (intracellular)
   Genes: ETAE_2821 or ETAE_2941

2. RXN-5341.c (MNXR22682_i), EC 3.2.1.21
   H2O + linamarin <=> beta-D-glucose + 2-hydroxy-2-methylpropanenitrile  (intracellular)
   Genes: ETAE_0020 or ETAE_2371 or ETAE_2863

3. RXN-9674.c (MNXR23958_i), EC 3.2.1.21
   beta-D-glucose + (2R)-2-hydroxy-2-methylbutanenitrile <=> lotaustralin + H2O  (intracellular)
   Genes: ETAE_0020 or ETAE_2371 or ETAE_2863

4. RXN-9588.c (MNXR12066_i), EC 3.2.1.-, 3.2.1.21
   H2O + dhurrin <=> beta-D-glucose + (S)-4-hydroxymandelonitrile  (intracellular)
   Genes: ETAE_0020 or ETAE_2371 or ETAE_2863

5. amygdalin beta-glucosidase (MNXR8496_i), EC 3.2.1.117, 3.2.1.21
   H2O + (R)-amygdalin <=> (R)-prunasin + D-glucopyranose  (intracellular)
   Genes: ETAE_0020 or ETAE_2371 or ETAE_2863

6. (R)-Prunasin beta-D-glucohydrolase (MNXR8497_i), EC 3.2.1.118, 3.2.1.21
   H2O + (R)-prunasin <=> mandelonitrile + D-glucopyranose  (intracellular)
   Genes: ETAE_0020 or ETAE_2371 or ETAE_2863

7. L-aspartate:ammonia ligase (AMP-forming) (MNXR844_i), EC 6.3.1.1, 6.3.5.4
   H(+) + diphosphate(3-) + AMP + L-asparagine zwitterion <=> NH4(+) + ATP + L-aspartate(1-)  (intracellular)
   Genes: ETAE_3521 or ETAE_1487 or ETAE_2179 or ETAE_2623

8. L-Asparagine amidohydrolase (MNXR842_i), EC 3.5.1.1, 3.5.1.38, 3.5.5.4
   NH4(+) + L-aspartate(1-) <=> L-asparagine zwitterion + H2O  (intracellular)
   Genes: ETAE_1487 or ETAE_2179 or ETAE_2623 or ETAE_3521